Model Exported from COBRA Toolbox (emilpaulitz/PCM): glycerolipid metabolism
Organism: an organism or community that the file does not name
6 reactions and 2 genes.

1. ATP:glycerol 3-phosphotransferase, EC 2.7.1.30
   Adenosine 5-triphosphate + Glycerol + 0.447034 prot_standard → Adenosine 5-diphosphate + H+, proton + sn-Glycerol 3-phosphate  (chloroplast)
   Note: Evidence and GPR from Uniprot or BRENDA

2. ATP:glycerol 3-phosphotransferase (reversible), EC 2.7.1.30
   Adenosine 5-diphosphate + H+, proton + sn-Glycerol 3-phosphate + 0.447034 prot_standard → Adenosine 5-triphosphate + Glycerol  (chloroplast)
   Note: Evidence and GPR from Uniprot or BRENDA

3. glycerol:NAD+ oxidoreductase, EC 1.1.1.21, 1.1.1.72
   Glycerol + NAD+ + 0.447034 prot_standard → NADH + H+, proton + D-Glyceraldehyde  (chloroplast)
   Note: Evidence and GPR from Uniprot or BRENDA

4. UDP-sulfoquinovose synthase, EC 3.13.1.1
   UDP-Glucose + H+, proton + Sulfite + 123.458 prot_G01159 → H2O, water + UDP-6-sulfoquinovose  (chloroplast)
   Genes: ATTanz_1_4G40140

5. D-glyceraldehyde:NAD+ oxidoreductase, EC 1.2.1.3
   H2O, water + D-Glyceraldehyde + NAD+ + 0.933783 prot_Q8W033 → NADH + 2 H+, proton + Glycerate  (chloroplast)
   Genes: At4g34240
   Note: Imported from aragem model, gpr from Uniprot

6. glycerol:NADP+ oxidoreductase, EC 1.1.1.2, 1.1.1.21, 1.1.1.372, 1.1.1.72
   NADP+ + Glycerol + 0.447034 prot_standard → NADPH + H+, proton + D-Glyceraldehyde  (chloroplast)
   Note: Evidence and GPR from Uniprot or BRENDA

Genes: At4g34240, ATTanz_1_4G40140